Path2Models BMID000000141484: Carbon fixation pathways in prokaryotes
Organism: Sulfolobus acidocaldarius (strain ATCC 33909 / DSM 639 / JCM 8929 / NBRC 15157 / NCIMB 11770)
37 reactions and 76 genes.
The model assigns no subsystems; reactions are grouped by the KEGG pathway of their KEGG reaction, so a group may be only a fragment of its pathway. Arrows are two-way because the pipeline did not curate directions.

1. Succinate:CoA ligase (ADP-forming) (MNXR4958_i), EC 6.2.1.4, 6.2.1.5
   ADP + phosphate + succinyl-CoA(5-) <-> CoA + succinate(2-) + ATP  (intracellular)
   Genes: SACI_RS06040 [Saci_1265] or sucD [Saci_1266]
   KEGG R00405

2. Succinate:(acceptor) oxidoreductase (MNXR55430_i), EC 1.3.5.1, 1.3.99.1
   H(+) + succinate(2-) + FAD <-> H(+) + FADH2 + fumarate(2-)  (intracellular)
   Genes: SACI_RS11825 [Saci_0980] or SACI_RS11830 [Saci_0981] or SACI_RS04690 [Saci_0982]
   KEGG R00408

3. (S)-malate hydro-lyase (fumarate-forming) (MNXR2338_i), EC 4.2.1.2
   H2O + fumarate(2-) <-> (S)-malate  (intracellular)
   Genes: SACI_RS00580 [Saci_0122] or MetaCyc_GH9J_122_MONOMER
   KEGG R01082

4. (S)-malate:NAD+ oxidoreductase (MNXR3464_i), EC 1.1.1.299, 1.1.1.37, 1.1.1.38
   H(+) + NADH(2-) + oxaloacetate <-> NAD(+) + (S)-malate  (intracellular)
   Genes: SACI_RS01200 [Saci_0246]
   KEGG R00342

5. succinyl-CoA:malate CoA-transferase (MNXR14596_i), EC 2.8.3.-
   succinyl-CoA(5-) + (S)-malate <-> (S)-malyl-CoA + succinate(2-)  (intracellular)
   Genes: SACI_RS06040 [Saci_1265] or sucD [Saci_1266]
   KEGG R00406

6. (S)-3-Hydroxybutanoyl-CoA:NAD+ oxidoreductase (MNXR2899_i), EC 1.1.1.157, 1.1.1.211, 1.1.1.35
   H(+) + NADH(2-) + acetoacetyl-CoA(4-) <-> (S)-3-hydroxybutanoyl-CoA(4-) + NAD(+)  (intracellular)
   Genes: SACI_RS05285 [Saci_1109] or SACI_RS05150 [Saci_1078]
   KEGG R01975

7. (S)-3-Hydroxybutanoyl-CoA hydro-lyase (MNXR1863_i), EC 4.2.1.-, 4.2.1.116, 4.2.1.17, 4.2.1.55
   H2O + crotonoyl-CoA(4-) <-> (S)-3-hydroxybutanoyl-CoA(4-)  (intracellular)
   Genes: SACI_RS05285 [Saci_1109] or MetaCyc_GH9J_2023_MONOMER or MetaCyc_GH9J_2242_MONOMER
   KEGG R03026

8. 5-methyltetrahydrofolate:NAD+ oxidoreductase (MNXR3644_i), EC 1.5.1.20
   H(+) + NADH(2-) + (6R)-5,10-methylenetetrahydrofolate <-> 5-methyltetrahydrofolate(2-) + NAD(+)  (intracellular)
   KEGG R07168

9. isocitrate hydro-lyase (cis-aconitate-forming) (MNXR30609_i), EC 4.2.1.3
   H2O + cis-aconitate(3-) <-> isocitrate(3-)  (intracellular)
   Genes: acnA [Saci_1214]
   KEGG R01900

10. Isocitrate:NADP+ oxidoreductase (decarboxylating) (MNXR31729_i), EC 1.1.1.42
   CO(2) + 2-oxoglutarate + NADPH <-> NADP(+) + isocitrate(3-)  (intracellular)
   Genes: SACI_RS11485 [Saci_2375]
   KEGG R00267

11. succinate-semialdehyde:NADP+ oxidoreductase (CoA-acylating) (MNXR8995_i), EC 1.2.1.76
   H(+) + NADPH + succinyl-CoA(5-) <-> CoA + 4-oxobutanoate + NADP(+)  (intracellular)
   Genes: SACI_RS08305 [Saci_1738]
   KEGG R09280

12. R09281 (MNXR9987_i), EC 1.1.1.-, 1.1.1.19, 1.1.1.n11, 1.2.1.-
   H(+) + 4-oxobutanoate + NADPH <-> NADP(+) + 4-hydroxybutyrate  (intracellular)
   Genes: SACI_RS10375 [Saci_2145]
   KEGG R09281

13. 4-hydroxybutyrate:CoA ligase (AMP-forming) (MNXR18748_i), EC 6.2.1.-
   diphosphate(3-) + AMP + 4-hydroxybutyryl-CoA(4-) <-> CoA + ATP + 4-hydroxybutyrate  (intracellular)
   Genes: SACI_RS10380 [Saci_2146]
   KEGG R09279

14. 3-hydroxypropionate:NADP+ oxidoreductase (MNXR8993_i), EC 1.1.1.-, 1.1.1.298
   H(+) + 3-oxopropanoate + NADPH <-> NADP(+) + 3-hydroxypropanoate  (intracellular)
   Genes: SACI_RS07750 [Saci_1623]
   KEGG R09289

15. 3-hydroxypropionate:CoA ligase (AMP-forming) (MNXR9356_i), EC 6.2.1.36
   diphosphate(3-) + 3-hydroxypropanoyl-CoA(4-) + AMP <-> CoA + ATP + 3-hydroxypropanoate  (intracellular)
   Genes: acs [Saci_1184]
   KEGG R09286

16. propanoyl-CoA:NADP+ 2-oxidoreductase (MNXR8996_i), EC 1.3.1.-, 1.3.1.84
   H(+) + NADPH + acryloyl-CoA(4-) <-> NADP(+) + propionyl-CoA(4-)  (intracellular)
   Genes: SACI_RS04355 [Saci_0911]
   KEGG R00919

17. 3-oxopropanoate:NADP+ oxidoreductase (CoA-malonylating) (MNXR8994_i), EC 1.2.1.-, 1.2.1.18, 1.2.1.75
   H(+) + malonyl-CoA(5-) + NADPH <-> CoA + 3-oxopropanoate + NADP(+)  (intracellular)
   Genes: asd [Saci_2370]
   KEGG R00740

18. formate:NADP+ oxidoreductase (MNXR6148_i), EC 1.2.1.2, 1.2.1.43
   formate + NADP(+) <-> CO(2) + NADPH  (intracellular)
   Genes: fdhF [Saci_0320] or MetaCyc_GH9J_316_MONOMER
   KEGG R00134

19. pyruvate:ferredoxin 2-oxidoreductase (CoA-acetylating) (MNXR56605_i), EC 1.2.7.-, 1.2.7.1
   H(+) + CO(2) + reduced ferredoxin + acetyl-CoA(4-) <-> CoA + oxidized ferredoxin + pyruvate  (intracellular)
   Genes: SACI_RS05190 [Saci_1088] or SACI_RS10880 [Saci_2250] or SACI_RS10885 [Saci_2251] or SACI_RS10890 [Saci_2252] or porB [Saci_2253] or SACI_RS00645 [Saci_0136] or SACI_RS01655 [Saci_0338] or MetaCyc_GH9J_2206_MONOMER or MetaCyc_GH9J_2207_MONOMER or MetaCyc_GH9J_2208_MONOMER or MetaCyc_GH9J_2209_MONOMER
   KEGG R01196

20. 2-oxoglutarate:ferredoxin oxidoreductase (decarboxylating) (MNXR3972_i), EC 1.2.7.3
   2 H(+) + CO(2) + 2 reduced ferredoxin + succinyl-CoA(5-) <-> CoA + 2 oxidized ferredoxin + 2-oxoglutarate  (intracellular)
   Genes: SACI_RS01005 [Saci_0208] or SACI_RS01010 [Saci_0209] or SACI_RS11160 [Saci_2306] or SACI_RS11165 [Saci_2307] or SACI_RS00645 [Saci_0136] or SACI_RS01655 [Saci_0338]
   KEGG R01197

21. ATP:pyruvate,water phosphotransferase (MNXR4414_i), EC 2.7.9.2
   H2O + pyruvate + ATP <-> 2 H(+) + AMP + phosphoenolpyruvate + phosphate  (intracellular)
   Genes: ppsA [Saci_1417] or pyk [Saci_1648] or MetaCyc_GH9J_1395_MONOMER
   KEGG R00199

22. phosphate:oxaloacetate carboxy-lyase (adding phosphate;phosphoenolpyruvate-forming) (MNXR4381_i), EC 4.1.1.31
   H(+) + oxaloacetate + phosphate <-> CO(2) + H2O + phosphoenolpyruvate  (intracellular)
   Genes: ppcA [Saci_0059] or SACI_RS05240 [Saci_1100]
   KEGG R00345

23. Pyruvate:carbon-dioxide ligase (ADP-forming) (MNXR4112_i), EC 6.4.1.1
   pyruvate + ATP + bicarbonate <-> H(+) + oxaloacetate + ADP + phosphate  (intracellular)
   Genes: MetaCyc_GH9J_258_MONOMER
   KEGG R00344

24. acetyl-CoA:oxaloacetate C-acetyltransferase [(pro-S)-carboxymethyl-forming, ADP-phosphorylating] (MNXR389_i), EC 2.3.3.8, 4.1.3.6
   CoA + citrate + ATP <-> acetyl-CoA(4-) + oxaloacetate + ADP + phosphate  (intracellular)
   Genes: gltA [Saci_0243] or SACI_RS01525 [Saci_0312]
   KEGG R00352

25. Acetate:CoA ligase (AMP-forming) (MNXR453_i), EC 6.2.1.1
   diphosphate(3-) + AMP + acetyl-CoA(4-) <-> CoA + acetate + ATP  (intracellular)
   Genes: SACI_RS00115 [Saci_0025] or acs [Saci_0306] or SACI_RS08485 [Saci_1774] or SACI_RS09970 [Saci_2062] or SACI_RS10805 [Saci_2235] or SACI_RS11120 [Saci_2298] or MetaCyc_GH9J_25_MONOMER or MetaCyc_GH9J_304_MONOMER or MetaCyc_GH9J_1161_MONOMER or MetaCyc_GH9J_1743_MONOMER or MetaCyc_GH9J_2022_MONOMER or MetaCyc_GH9J_2191_MONOMER or MetaCyc_GH9J_2254_MONOMER
   KEGG R00235

26. Acetyl-CoA:acetyl-CoA C-acetyltransferase (MNXR341_i), EC 2.3.1.16, 2.3.1.9
   CoA + acetoacetyl-CoA(4-) <-> 2 acetyl-CoA(4-)  (intracellular)
   Genes: SACI_RS04600 [Saci_0963] or SACI_RS05310 [Saci_1114] or SACI_RS05345 [Saci_1121] or SACI_RS06510 [Saci_1361] or SACI_RS10680 [Saci_2209] or SACI_RS10790 [Saci_2232] or SACI_RS10795 [Saci_2233] or SACI_RS11070 [Saci_2288]
   KEGG R00238

27. Acetyl-CoA:carbon-dioxide ligase (ADP-forming) (MNXR358_i), EC 6.4.1.2
   H(+) + malonyl-CoA(5-) + ADP + phosphate <-> acetyl-CoA(4-) + ATP + bicarbonate  (intracellular)
   Genes: SACI_RS01265 [Saci_0260] or SACI_RS01270 [Saci_0261] or SACI_RS01275 [Saci_0262]
   KEGG R00742

28. Propanoyl-CoA:carbon-dioxide ligase (ADP-forming) (MNXR4384_i), EC 6.4.1.3
   H(+) + (S)-methylmalonyl-CoA(5-) + ADP + phosphate <-> ATP + bicarbonate + propionyl-CoA(4-)  (intracellular)
   Genes: SACI_RS01265 [Saci_0260] or SACI_RS01270 [Saci_0261] or SACI_RS01275 [Saci_0262]
   KEGG R01859

29. 5,10-methylenetetrahydrofolate:NADP+ oxidoreductase (MNXR3642_i), EC 1.5.1.5
   (6R)-5,10-methylenetetrahydrofolate + NADP(+) <-> (6R)-5,10-methenyltetrahydrofolate + NADPH  (intracellular)
   KEGG R01220

30. 5,10-Methenyltetrahydrofolate 5-hydrolase (decyclizing) (MNXR3641_i), EC 3.5.4.9, 6.3.4.3
   H2O + (6R)-5,10-methenyltetrahydrofolate <-> H(+) + 10-formyltetrahydrofolate(2-)  (intracellular)
   KEGG R01655

31. Formate:tetrahydrofolate ligase (ADP-forming) (MNXR2319_i), EC 3.5.4.9, 6.3.4.3
   ATP + formate + (6S)-5,6,7,8-tetrahydrofolate <-> 10-formyltetrahydrofolate(2-) + ADP + phosphate  (intracellular)
   Genes: purT [Saci_0214]
   KEGG R00943

32. citrate hydro-lyase (cis-aconitate-forming) (MNXR443_i), EC 4.2.1.3, 4.2.1.4
   H2O + cis-aconitate(3-) <-> citrate  (intracellular)
   Genes: acnA [Saci_1214] or MetaCyc_GH9J_1191_MONOMER
   KEGG R01325

33. (R)-Methylmalonyl-CoA CoA-carbonylmutase (MNXR3604_i), EC 5.4.99.2
   succinyl-CoA(5-) <-> (R)-methylmalonyl-CoA(5-)  (intracellular)
   Genes: SACI_RS00280 [Saci_0062] or SACI_RS04415 [Saci_0924]
   KEGG R00833

34. Methylmalonyl-CoA epimerase (MNXR3601_i), EC 5.1.99.1
   (R)-methylmalonyl-CoA(5-) <-> (S)-methylmalonyl-CoA(5-)  (intracellular)
   Genes: mce [Saci_0923]
   KEGG R02765

35. Vinylacetyl-CoA delta3-delta2-isomerase (MNXR6253_i), EC 5.3.3.3
   crotonoyl-CoA(4-) <-> vinylacetyl-CoA(4-)  (intracellular)
   Genes: SACI_RS10365 [Saci_2143]
   KEGG R03031

36. 4-hydroxybutanoyl-CoA hydro-lyase (MNXR9004_i), EC 4.2.1.120
   H2O + vinylacetyl-CoA(4-) <-> 4-hydroxybutyryl-CoA(4-)  (intracellular)
   Genes: SACI_RS10365 [Saci_2143]
   KEGG R05337

37. 3-Hydroxypropionyl-CoA hydro-lyase (MNXR4458_i), EC 4.2.1.116, 4.2.1.17
   H2O + acryloyl-CoA(4-) <-> 3-hydroxypropanoyl-CoA(4-)  (intracellular)
   Genes: SACI_RS07790 [Saci_1633]
   KEGG R03045